A KEGG organism pathway
Organism: Flavobacterium psychrophilum Z2 (Prokaryotes > Bacteria > Bacteroidota > Flavobacterium)
Projected from a reference pathway through KEGG orthologs, so not all of it need apply to this organism.

[Reaction sequence 1]
(1) D-Fructose 6-phosphate <=> D-Mannose 6-phosphate. D-Mannose 6-phosphate <=> D-Fructose 6-phosphate (R00772, EC 5.3.1.8). Catalysed by mannose-6-phosphate isomerase: AMR72_14095.
(2) D-Mannose 6-phosphate <=> D-Mannose 1-phosphate (R01818, EC 5.4.2.8). Catalysed by phosphomannomutase: AMR72_16685.
(3) D-Mannose 1-phosphate <=> GDP-mannose. GTP + D-Mannose 1-phosphate <=> Diphosphate + GDP-mannose (R00885, EC 2.7.7.13). Catalysed by mannose-1-phosphate guanylyltransferase: AMR72_13270.

[Reaction sequence 2]
(1) alpha-D-Galactose => alpha-D-Galactose 1-phosphate. ATP + alpha-D-Galactose <=> ADP + alpha-D-Galactose 1-phosphate (R01092, EC 2.7.1.6). Catalysed by galactokinase: AMR72_08405.
(2) alpha-D-Galactose 1-phosphate <=> UDP-alpha-D-galactose. UDP-glucose + alpha-D-Galactose 1-phosphate <=> D-Glucose 1-phosphate + UDP-alpha-D-galactose (R00955, EC 2.7.7.12). Catalysed by UDPglucose--hexose-1-phosphate uridylyltransferase: AMR72_08400.

[Reaction sequence 3]
(1) UDP-glucose <=> UDP-alpha-D-galactose (R00291, EC 5.1.3.2). Catalysed by UDP-glucose 4-epimerase: AMR72_12510.
(2) UDP-alpha-D-galactose <=> UDP-alpha-D-galactofuranose (R00505, EC 5.4.99.9). Catalysed by UDP-galactopyranose mutase: AMR72_02550.

[Reaction sequence 4 (genes listed for only part of it)]
(1) D-Fructose 6-phosphate => D-Glucosamine 6-phosphate. L-Glutamine + D-Fructose 6-phosphate <=> L-Glutamate + D-Glucosamine 6-phosphate (R00768, EC 2.6.1.16). Catalysed by glutamine---fructose-6-phosphate transaminase (isomerizing): AMR72_09200.
(2) D-Glucosamine 6-phosphate <=> alpha-D-Glucosamine 1-phosphate. Reaction R02060. No gene is listed for this step.
(3) alpha-D-Glucosamine 1-phosphate => N-Acetyl-alpha-D-glucosamine 1-phosphate. Reaction R05332. No gene is listed for this step.
(4) N-Acetyl-alpha-D-glucosamine 1-phosphate => UDP-N-acetyl-alpha-D-glucosamine. Reaction R00416. No gene is listed for this step.
(5) UDP-N-acetyl-alpha-D-glucosamine => UDP-N-acetyl-3-(1-carboxyvinyl)-D-glucosamine. Phosphoenolpyruvate + UDP-N-acetyl-alpha-D-glucosamine <=> UDP-N-acetyl-3-(1-carboxyvinyl)-D-glucosamine + Orthophosphate (R00660, EC 2.5.1.7). Catalysed by UDP-N-acetylglucosamine 1-carboxyvinyltransferase: AMR72_05700.
(6) UDP-N-acetyl-3-(1-carboxyvinyl)-D-glucosamine => UDP-N-acetylmuramate. UDP-N-acetylmuramate + NAD+ <=> UDP-N-acetyl-3-(1-carboxyvinyl)-D-glucosamine + NADH + H+ (R03191, EC 1.3.1.98). Catalysed by UDP-N-acetylmuramate dehydrogenase: AMR72_14400. Alternatively: UDP-N-acetylmuramate + NADP+ <=> UDP-N-acetyl-3-(1-carboxyvinyl)-D-glucosamine + NADPH + H+ (R03192, EC 1.3.1.98). Catalysed by UDP-N-acetylmuramate dehydrogenase: AMR72_14400.

[Further reactions]
1,6-Anhydro-N-acetyl-beta-muramate => N-Acetylmuramic acid 6-phosphate. ATP + 1,6-Anhydro-N-acetyl-beta-muramate + H2O <=> ADP + N-Acetylmuramic acid 6-phosphate (R12755, EC 2.7.1.170). Catalysed by anhydro-N-acetylmuramic acid kinase: AMR72_13055.
alpha-D-Glucose 6-phosphate <=> D-Glucose 1-phosphate. D-Glucose 1-phosphate <=> alpha-D-Glucose 6-phosphate (R00959, EC 5.4.2.2). Catalysed by phosphoglucomutase: AMR72_05530.
UDP-glucose => UDP-glucuronate. UDP-glucose + H2O + 2 NAD+ <=> UDP-glucuronate + 2 NADH + 2 H+ (R00286, EC 1.1.1.22). Catalysed by UDPglucose 6-dehydrogenase: AMR72_13835.
UDP-N-acetyl-alpha-D-glucosamine <=> UDP-N-acetyl-D-galactosamine (R00418, EC 5.1.3.7). Catalysed by UDP-N-acetylglucosamine/UDP-N-acetyl-alpha-D-glucosaminouronate 4-epimerase: AMR72_13825.
UDP-N-acetyl-alpha-D-glucosamine <=> UDP-N-acetyl-D-mannosamine (R00420, EC 5.1.3.14). Catalysed by UDP-N-acetylglucosamine 2-epimerase (non-hydrolysing): AMR72_13865.
N-Acetylmuramic acid 6-phosphate <=> N-Acetyl-D-glucosamine 6-phosphate. (R)-Lactate + N-Acetyl-D-glucosamine 6-phosphate <=> N-Acetylmuramic acid 6-phosphate + H2O (R08555, EC 4.2.1.126). Catalysed by N-acetylmuramic acid 6-phosphate etherase: AMR72_01170.
alpha-D-Glucose 6-phosphate <=> beta-D-Fructose 6-phosphate (R02740, EC 5.3.1.9). Catalysed by glucose-6-phosphate isomerase: pgi (AMR72_11015).
alpha-D-Glucose 6-phosphate <=> D-Fructose 6-phosphate (R13199, EC 5.3.1.9). Catalysed by glucose-6-phosphate isomerase: pgi.
1,4-beta-D-Xylan => D-Xylose. D-Xylose + 1,4-beta-D-Xylan <=> 1,4-beta-D-Xylan + H2O (R01433, EC 3.2.1.37). Catalysed by xylan 1,4-beta-xylosidase: AMR72_03035, AMR72_16645, AMR72_03030.
UDP-L-arabinose <=> UDP-L-arabinofuranose (R09009, EC 5.4.99.9). Catalysed by UDP-galactopyranose mutase: AMR72_02550.
D-Fructose => D-Fructose 6-phosphate. ATP + D-Fructose <=> ADP + D-Fructose 6-phosphate (R00760, EC 2.7.1.4). Catalysed by fructokinase: AMR72_17845.

[Other genes on the map]
AMR72_13870: UDP-N-acetyl-D-mannosaminuronic acid dehydrogenase [K02472; EC 1.1.1.336]
AMR72_12515: transcriptional regulator [K13017; EC 2.6.1.98]
AMR72_13830: UDP-N-acetyl-D-galactosamine dehydrogenase [K02474; EC 1.1.1.136, 1.1.1.-]

The pathway described above: Amino sugar and nucleotide sugar metabolism - Flavobacterium psychrophilum Z2
KEGG pathway fpsz00520
Class: Metabolism > Glycan biosynthesis and metabolism

[Modules complete in this genome]
UDP-Gal biosynthesis, Gal => UDP-Gal (M00554)
UDP-Galf biosynthesis, UDP-Glc => UDP-Galf (M01004)
GDP-Man biosynthesis, Fru-6P => GDP-Man (M01000)
